Shewanella_baltica_S4_bc04_testmultiplegenomes (TheMEMOLab/SalmonMicrobialGenomeAtlas_SMGA): Carbon fixation in photosynthetic organisms
Organism: Shewanella baltica
4 reactions and 7 genes.
The model file names no subsystems; reactions are grouped by the subsystem or pathway that their identifiers have in BiGG, VMH, KEGG or MetaCyc, so a group may be only a fragment of its pathway.

reaction | equation | compartment | EC | gene rule | PMID
R_rxn00548: D fructose 6 phosphate D erythrose 4 phosphate lyase adding phosphate acetyl phosphate forming | Phosphate + D-Fructose 6-phosphate <=> H2O + Acetyl phosphate + D-Erythrose 4-phosphate | cytosol | 4.1.2.22 | Shewanella_baltica_S4_bc04__testmultiplegenomes.RAST.CDS.4411 or Shewanella_baltica_S4_bc04__testmultiplegenomes.RAST.CDS.4412 | -
R_rxn00785: D Fructose 6 phosphate D glyceraldehyde 3 phosphate glycolaldehyde transferase | D-Fructose 6-phosphate + Glyceraldehyde 3-phosphate <=> D-Erythrose 4-phosphate + D-Xylulose 5-phosphate | cytosol | 2.2.1.1 | Shewanella_baltica_S4_bc04__testmultiplegenomes.RAST.CDS.1166 or Shewanella_baltica_S4_bc04__testmultiplegenomes.RAST.CDS.1165 | -
R_rxn01334: Sedoheptulose 1 7 bisphosphate D glyceraldehyde 3 phosphate lyase | Sedoheptulose 1,7-bisphosphate <=> D-Erythrose 4-phosphate + Dihydroxyacetone phosphate | cytosol | 4.1.2.-, 4.1.2.13 | Shewanella_baltica_S4_bc04__testmultiplegenomes.RAST.CDS.1169 | -
R_rxn01111: ATP D ribulose 5 phosphate 1 phosphotransferase | ATP + D-Ribulose 5-phosphate => H+ + ADP + D-Ribulose 1,5-bisphosphate | cytosol | 2.7.1.19 | Shewanella_baltica_S4_bc04__testmultiplegenomes.RAST.CDS.4791 or Shewanella_baltica_S4_bc04__testmultiplegenomes.RAST.CDS.4790 | -